One subsystem of Clostridium_sp__ASF356_SEED_model (gregmedlock/bagm), a genome-scale metabolic model of Clostridium sp. MD294: 3 reactions and 1 gene.
The model file names no subsystems; reactions are grouped by the subsystem or pathway that their identifiers have in BiGG, VMH, KEGG or MetaCyc, so a group may be only a fragment of its pathway.

1. rxn07875, EC 1.2.1.-, 1.2.1.86
   H2O + NAD + Geranial <=> NADH + 2 H+ + Geranic acid  (cytosol_0)
   Genes: fig|97138.36.peg.1666

2. rxn07876, EC 1.2.1.-
   H2O + NAD + (R)-(+)-Citronellal <=> NADH + 2 H+ + Citronellate  (cytosol_0)
   Genes: fig|97138.36.peg.1666

3. rxn07885, EC 1.2.1.-
   H2O + NAD + (S)-(-)-Citronellal <=> NADH + 2 H+ + Citronellate  (cytosol_0)
   Genes: fig|97138.36.peg.1666

Subsystem: Geraniol degradation